One carbon pool by folate - Xanthomonas campestris pv. campestris 8004
KEGG pathway xcb00670
Organism: Xanthomonas campestris pv. campestris 8004 (Prokaryotes > Bacteria > other Gammaproteobacteria > Xanthomonas)
The steps and any description are KEGG's general ones. This genome's genes are matched to them by orthology.
Class: Metabolism > Metabolism of cofactors and vitamins

C1-unit interconversion, prokaryotes (module M00140, partly present):
1) Tetrahydrofolate <=> 5,10-Methylenetetrahydrofolate. 5,10-Methylenetetrahydrofolate + Glycine + H2O <=> Tetrahydrofolate + L-Serine (R00945, EC 2.1.2.1). Catalysed by glycine hydroxymethyltransferase: XC_3544.
2) 5,10-Methylenetetrahydrofolate <=> 5,10-Methenyltetrahydrofolate. 5,10-Methylenetetrahydrofolate + NADP+ <=> 5,10-Methenyltetrahydrofolate + NADPH (R01220, EC 1.5.1.5). Catalysed by methylenetetrahydrofolate dehydrogenase (NADP+) / methenyltetrahydrofolate cyclohydrolase: XC_1933.
3) 5,10-Methenyltetrahydrofolate <=> 10-Formyltetrahydrofolate. 5,10-Methenyltetrahydrofolate + H2O <=> 10-Formyltetrahydrofolate + H+ (R01655, EC 3.5.4.9). Catalysed by methylenetetrahydrofolate dehydrogenase (NADP+) / methenyltetrahydrofolate cyclohydrolase: XC_1933.
4) 10-Formyltetrahydrofolate <=> Tetrahydrofolate. Reaction R00943. No gene is listed for this step.

Further reactions:
- 5-Methyltetrahydrofolate <=> Tetrahydrofolate. 5-Methyltetrahydrofolate + L-Homocysteine <=> Tetrahydrofolate + L-Methionine (R00946, EC 2.1.1.13). Catalysed by 5-methyltetrahydrofolate--homocysteine methyltransferase: XC_2724, XC_2725.
- Tetrahydrofolate <=> 5,10-Methylenetetrahydrofolate. [Protein]-S8-aminomethyldihydrolipoyllysine + Tetrahydrofolate <=> Dihydrolipoylprotein + 5,10-Methylenetetrahydrofolate + Ammonia (R04125, EC 2.1.2.10). Catalysed by glycine cleavage system T protein (aminomethyltransferase): XC_1232.
- 5,10-Methylenetetrahydrofolate <=> Dihydrofolate. dUMP + 5,10-Methylenetetrahydrofolate <=> Dihydrofolate + dTMP (R02101, EC 2.1.1.45). Catalysed by thymidylate synthase: XC_3444.
- Dihydrofolate <=> Tetrahydrofolate. Tetrahydrofolate + NAD+ <=> Dihydrofolate + NADH + H+ (R00936, EC 1.5.1.3). Catalysed by dihydrofolate reductase: XC_3443.
- Dihydrofolate <=> Tetrahydrofolate. Tetrahydrofolate + NADP+ <=> Dihydrofolate + NADPH + H+ (R00939, EC 1.5.1.3). Catalysed by dihydrofolate reductase: XC_3443.
- 5,10-Methylenetetrahydrofolate => 5-Methyltetrahydrofolate. 5-Methyltetrahydrofolate + NAD+ <=> 5,10-Methylenetetrahydrofolate + NADH + H+ (R07168, EC 1.5.1.54). Catalysed by methylenetetrahydrofolate reductase (NADH): XC_3496, XC_0326.
- 5,10-Methenyltetrahydrofolate => Folinic acid. Folinic acid <=> 5,10-Methenyltetrahydrofolate + H2O (R02300, EC 2.1.2.10). Catalysed by glycine cleavage system T protein (aminomethyltransferase): XC_1232.
- Folinic acid => 5,10-Methenyltetrahydrofolate. ATP + Folinic acid + H+ <=> ADP + Orthophosphate + 5,10-Methenyltetrahydrofolate (R02301, EC 6.3.3.2). Catalysed by 5-formyltetrahydrofolate cyclo-ligase: XC_0901.
- 5,10-Methenyltetrahydrofolate => Tetrahydrofolate. 5'-Phosphoribosylglycinamide + 5,10-Methenyltetrahydrofolate + H2O <=> 5'-Phosphoribosyl-N-formylglycinamide + Tetrahydrofolate (R04326, EC 2.1.2.2). Catalysed by phosphoribosylglycinamide formyltransferase 1: XC_1322.
- 10-Formyltetrahydrofolate => Tetrahydrofolate. 10-Formyltetrahydrofolate + H2O <=> Formate + Tetrahydrofolate (R00944, EC 3.5.1.10). Catalysed by formyltetrahydrofolate deformylase: XC_0322.
- 10-Formyltetrahydrofolate => Tetrahydrofolate. L-Methionyl-tRNA + 10-Formyltetrahydrofolate <=> Tetrahydrofolate + N-Formylmethionyl-tRNA (R03940, EC 2.1.2.9). Catalysed by methionyl-tRNA formyltransferase: XC_3818.
- 10-Formyltetrahydrofolate <=> Tetrahydrofolate. 10-Formyltetrahydrofolate + 5'-Phosphoribosylglycinamide <=> Tetrahydrofolate + 5'-Phosphoribosyl-N-formylglycinamide (R04325, EC 2.1.2.2). Catalysed by phosphoribosylglycinamide formyltransferase 1: XC_1322.
- 10-Formyltetrahydrofolate <=> Tetrahydrofolate. 10-Formyltetrahydrofolate + 1-(5'-Phosphoribosyl)-5-amino-4-imidazolecarboxamide <=> Tetrahydrofolate + 1-(5'-Phosphoribosyl)-5-formamido-4-imidazolecarboxamide (R04560, EC 2.1.2.3). Catalysed by phosphoribosylaminoimidazolecarboxamide formyltransferase / IMP cyclohydrolase: XC_0510.
- Folate => Tetrahydrofolate. Tetrahydrofolate + 2 NAD+ <=> Folate + 2 NADH + 2 H+ (R00937, EC 1.5.1.3). Catalysed by dihydrofolate reductase: XC_3443.
- Folate => Tetrahydrofolate. Tetrahydrofolate + 2 NADP+ <=> Folate + 2 NADPH + 2 H+ (R00940, EC 1.5.1.3). Catalysed by dihydrofolate reductase: XC_3443.
- Folate <=> Dihydrofolate. Dihydrofolate + NAD+ <=> Folate + NADH + H+ (R02235, EC 1.5.1.3). Catalysed by dihydrofolate reductase: XC_3443.
- Folate <=> Dihydrofolate. Dihydrofolate + NADP+ <=> Folate + NADPH + H+ (R02236, EC 1.5.1.3). Catalysed by dihydrofolate reductase: XC_3443.

Modules complete in this genome:
- Tetrahydrofolate biosynthesis, GTP => THF (M00126)
- Methionine degradation (M00035)
- Cysteine biosynthesis, homocysteine + serine => cysteine (M00338)
- Betaine biosynthesis, choline => betaine (M00555)
- Glycine cleavage system (M00621)
